Cell wall biosynthesis in Bacillus cereus AH1272
Subsystem of AGORA2 Bacillus cereus AH1272, a genome-scale metabolic model of Bacillus cereus AH1272, version 2.01. It holds 77 reactions and 61 genes.

1. dTDP-4-amino-4,6-dideoxy-D-glucose ammonia-lyase(dTDP-3-oxo-4,6-dideoxy-D-glucose-forming) (ADDGAL)
   dTDP-4-amino-4,6-dideoxy-D-galactose ⇌ dTDP-3-oxo-4,6-dideoxy-D-glucose + Ammonium  (cytosol)
   Genes: WP_000960305.1 or BCERE0029_RS04345 or WP_001225456.1

2. R07384 (CDPEAS)
   CMP + 2 H+ + Plasmenylethanolamine ⇌ 1-Alkenyl-2-acylglycerol + CDP-ethanolamine(1-)  (cytosol)
   Genes: WP_000893067.1 or BCERE0029_RS18210

3. Plasmenylethanolamine ethanolamine phosphohydrolase (PLASMETHAPH)
   H2O + Plasmenylethanolamine ⇌ 1-Alkenyl-2-acylglycerol + O-phosphonatoethanaminium(1-)  (cytosol)
   Genes: WP_000730988.1

4. CDP-glycerol polyglycerophosphate glycerophosphotransferase (CDPGLYCGPT)
   N-Acetyl-beta-D-mannosaminyl-1,4-N-acetyl-D- glucosaminyldiphosphoundecaprenol + 45 CDPglycerol ⇌ 45 CMP + 45 H+ + Prenol-45n teichoic acid  (cytosol)

5. D-alanine-polyphosphoribitol ligase (ALAPGPL)
   45 D-alanine + 45 ATP + Prenol-45n teichoic acid → 45 AMP + 45 H2O + 45 Diphosphate + Prenol-45n teichoic acid-alanine substituted  (cytosol)
   Genes: BCERE0029_RS06575 and (BCERE0029_RS06585 or WP_000807309.1) and BCERE0029_RS06580 and (BCERE0029_RS13310 or BCERE0029_RS06590)

6. Teichoic acid D-alanine substituted export (TECAAE)
   Peptidoglycan polymer (n-1 subunits) + Prenol-45n teichoic acid-alanine substituted ⇌ glycerol teichoic acid (n=45), linked, D-ala substituted + Undecaprenyl phosphate  (cytosol)

7. UDP-N-acetylglucosamine:undecaprenylphosphate N-acetylglucosamine -1-phosphate transferase (ACGAMT), EC 2.7.8.33
   UDP-N-acetyl-alpha-D-glucosamine(2-) + Undecaprenyl phosphate → UMP + Undecaprenyl diphospho N-acetyl-glucosamine  (cytosol)
   Genes: BCERE0029_RS24455

8. Minor teichoic acid synthesis (n=30) (TECA4S)
   H2O + 30 UDP-N-acetyl-D-galactosamine(2-) + 30 UDPglucose ⇌ minor teichoic acid (acetylgalactosamine glucose phosphate, n=30) + 30 UDP + 30 UMP  (cytosol)

9. teichuronic acid n=45 unlinked GalNAc-GlcA repeated (TEICH45)
   45 UDP-N-acetyl-D-galactosamine(2-) + 45 UDP-D-glucuronate ⇌ 45 H+ + teichuronic acid (GlcA + GalNac, 45 repeating unit) + 45 UDP + 45 UMP  (cytosol)
   Genes: unknown gene and BCERE0029_RS07995 and unknown genes and BCERE0029_RS07990

10. phospho-N-acetylmuramoyl-pentapeptide-transferase (gamma-glutamate) (PAPPT2), EC 2.7.8.13
   UDP-N-acetylmuramoyl-L-alanyl-gamma-D-glutamyl-L-lysyl-D-alanyl-D-alanine + Undecaprenyl phosphate → Undecaprenyl-diphospho-N-acetylmuramoyl-L-alanyl-gamma-D-glutamyl-L-lysyl-D-alanyl-D-alanine + UMP  (cytosol)
   Genes: BCERE0029_RS18210 or WP_000893067.1

11. UDP-N-acetylglucosamine-N-acetylmuramyl-(pentapeptide)pyrophosphoryl-undecaprenol N-acetylglucosamine transferase (UAGPT2), EC 2.4.1.227
   Undecaprenyl-diphospho-N-acetylmuramoyl-L-alanyl-gamma-D-glutamyl-L-lysyl-D-alanyl-D-alanine + UDP-N-acetyl-alpha-D-glucosamine(2-) → H+ + Undecaprenyl-diphospho-N-acetylmuramoyl-(N-acetylglucosamine)-L-alanyl-gamma-D-glutamyl-L-lysyl-D-alanyl-D-alanine + UDP  (cytosol)
   Genes: BCERE0029_RS18225 or WP_001033972.1 or WP_001265412.1 or WP_001035073.1 or BCERE0029_RS17345 or BCERE0029_RS19930

12. glutamine synthetase (uaaGgla) (GLNSP2), EC 6.3.1.2
   ATP + Ammonium + Undecaprenyl-diphospho-N-acetylmuramoyl-(N-acetylglucosamine)-L-alanyl-gamma-D-glutamyl-L-lysyl-D-alanyl-D-alanine → ADP + H+ + phosphate + Undecaprenyl-diphospho-N-acetylmuramoyl-(N-acetylglucosamine)-L-alanyl-D-isoglutaminyl-L-lysyl-D-alanyl-D-alanine  (cytosol)
   Genes: BCERE0029_RS17125

13. phospho-N-acetylmuramoyl-pentapeptide-transferase (meso-2,6-diaminopimelate) (PAPPT3), EC 2.7.8.13
   Undecaprenyl phosphate + UDP-N-acetylmuramoyl-L-alanyl-D-glutamyl-meso-2,6-diaminopimeloyl-D-alanyl-D-alanine → Undecaprenyl-diphospho-N-acetylmuramoyl-L-alanyl-D-glutamyl-meso-2,6-diaminopimeloyl-D-alanyl-D-alanine + UMP  (cytosol)
   Genes: WP_000893067.1 or BCERE0029_RS18210

14. UDP-N-acetylglucosamine-N-acetylmuramyl-(pentapeptide)pyrophosphoryl-undecaprenol N-acetylglucosamine transferase (UAGPT3), EC 2.4.1.227
   UDP-N-acetyl-alpha-D-glucosamine(2-) + Undecaprenyl-diphospho-N-acetylmuramoyl-L-alanyl-D-glutamyl-meso-2,6-diaminopimeloyl-D-alanyl-D-alanine → H+ + Undecaprenyl-diphospho-N-acetylmuramoyl-(N-acetylglucosamine)-L-ala-D-glu-meso-2,6-diaminopimeloyl-D-ala-D-ala + UDP  (cytosol)
   Genes: BCERE0029_RS17345 or BCERE0029_RS19930 or WP_001265412.1 or WP_001033972.1 or BCERE0029_RS18225 or WP_001035073.1

15. glutamine synthetase (uaagmda) (GLNSP3), EC 6.3.1.2
   ATP + Ammonium + Undecaprenyl-diphospho-N-acetylmuramoyl-(N-acetylglucosamine)-L-ala-D-glu-meso-2,6-diaminopimeloyl-D-ala-D-ala → ADP + H+ + phosphate + Undecaprenyl-diphospho-N-acetylmuramoyl-(N-acetylglucosamine)-L-alanyl-D-glutaminyl-meso-2,6-diaminopimeloyl-D-alanyl-D-alanine  (cytosol)
   Genes: BCERE0029_RS17125

16. Peptidoglycan subunit synthesis (PEPGLY)
   Peptidoglycan polymer (n-1 subunits) + H+ + Undecaprenyl-diphospho-N-acetylmuramoyl-(N-acetylglucosamine)-L-ala-D-glu-meso-2,6-diaminopimeloyl-D-ala-D-ala → Peptidoglycan polymer (n subunits) + CO2 + Undecaprenyl diphosphate  (cytosol)
   Genes: BCERE0029_RS11105 or BCERE0029_RS05020 or BCERE0029_RS25265 or BCERE0029_RS06820 or BCERE0029_RS07505

17. undecaprenyl-diphosphatase (UDCPDP), EC 3.6.1.27
   H2O + Undecaprenyl diphosphate → H+ + phosphate + Undecaprenyl phosphate  (cytosol)
   Genes: WP_033656674.1 or WP_000796259.1 or BCERE0029_RS12760 or BCERE0029_RS06515 or BCERE0029_RS03290 or WP_001011952.1

18. Teichoic acid glucose substituted export (TECAGE)
   Peptidoglycan polymer (n-1 subunits) + Prenol-45n teichoic acid-glucose substituted ⇌ glycerol teichoic acid (n=45), linked, glucose substituted + Undecaprenyl phosphate  (cytosol)

19. Teichoic acid unsubstituted export (TECAUE)
   Peptidoglycan polymer (n-1 subunits) + Prenol-45n teichoic acid ⇌ glycerol teichoic acid (n=45), linked, unsubstituted + Undecaprenyl phosphate  (cytosol)

20. Polyglycerol-phosphate alpha-glucosyltransferase (PGPGT)
   Prenol-45n teichoic acid + 45 UDPglucose ⇌ 45 H+ + Prenol-45n teichoic acid-glucose substituted + 45 UDP  (cytosol)
   Genes: BCERE0029_RS25505

21. Ethanolamine ammonia-lyase (ETHAAL), EC 4.3.1.7
   Ethanolamine → Acetaldehyde + Ammonium  (cytosol)
   Genes: BCERE0029_RS01300 or WP_000610751.1

22. glucosamine-1-phosphate N-acetyltransferase (G1PACT), EC 2.3.1.157
   Acetyl-CoA + D-Glucosamine 1-phosphate → N-Acetyl-D-glucosamine 1-phosphate + CoA + H+  (cytosol)
   Genes: 526993.3.2328_5_4.peg

23. glutamine synthetase (uaaAgld) (GLNSP1), EC 6.3.1.2
   ATP + Ammonium + Undecaprenyl-diphospho-N-acetylmuramoyl-(N-acetylglucosamine)-L-alanyl-D-glutamyl-L-lysyl-D-alanyl-D-alanine → ADP + H+ + phosphate + Undecaprenyl-diphospho-N-acetylmuramoyl-(N-acetylglucosamine)-L-alanyl-D-glutaminyl-L-lysyl-D-alanyl-D-alanine  (cytosol)
   Genes: BCERE0029_RS17125

24. Hexadecanoyl(palmitoyl)-glycerol-3-phosphate O-acyltransferase (HDG3PACT)
   Glycerol 3-phosphate + fa6coa,Iso-C16:0 CoA Isohexadecanoyl-CoA ⇌ 1-hexadecanoyl-sn-glycerol 3-phosphate + CoA  (cytosol)
   Genes: (WP_000237189.1 or WP_000610839.1) or (BCERE0029_RS18000 and BCERE0029_RS16740)

25. isoheptadecanoyl-UDP-glucosyltransferase (monoglucosyl) (IHDUDPMG)
   1,2-Diisoheptadecanoyl-sn-glycerol + UDPglucose ⇌ H+ + Monoglucosyl-1,2 diisoheptadecanoylglycerol + UDP  (cytosol)
   Genes: BCERE0029_RS02205

26. isoheptadecanoyl-UDP-glucosyltransferase (diglucosyl) (IHDUDPG)
   Monoglucosyl-1,2 diisoheptadecanoylglycerol + UDPglucose ⇌ Diglucosyl-1,2 diisoheptadecanoylglycerol + H+ + UDP  (cytosol)
   Genes: BCERE0029_RS02205

27. isopentadecanoyl-UDP-glucosyltransferase (monoglucosyl) (IPDUDPMG)
   1,2-Diisopentadecanoyl-sn-glycerol + UDPglucose ⇌ H+ + Monoglucosyl-1,2 diisopentadecanoylglycerol + UDP  (cytosol)
   Genes: BCERE0029_RS02205

28. isopentadecanoyl-UDP-glucosyltransferase (diglucosyl) (IPDUDPG)
   Monoglucosyl-1,2 diisopentadecanoylglycerol + UDPglucose ⇌ Diglucosyl-1,2 diisopentadecanoylglycerol + H+ + UDP  (cytosol)
   Genes: BCERE0029_RS02205

29. isotetradecanoyl-UDP-glucosyltransferase (monoglucosyl) (ITDUDPMG)
   1,2-Diisotetradecanoyl-sn-glycerol + UDPglucose ⇌ H+ + Monoglucosyl-1,2 diisotetradecanoylglycerol + UDP  (cytosol)
   Genes: BCERE0029_RS02205

30. isotetradecanoyl-UDP-glucosyltransferase (diglucosyl) (ITDUDPG)
   Monoglucosyl-1,2 diisotetradecanoylglycerol + UDPglucose ⇌ Diglucosyl-1,2 diisotetradecanoylglycerol + H+ + UDP  (cytosol)
   Genes: BCERE0029_RS02205

31. isohexadecanoyl-UDP-glucosyltransferase (monoglucosyl) (IXDUDPMG)
   1,2-Diisohexadecanoyl-sn-glycerol + UDPglucose ⇌ H+ + Monoglucosyl-1,2 diisohexadecanoylglycerol + UDP  (cytosol)
   Genes: BCERE0029_RS02205

32. isohexadecanoyl-UDP-glucosyltransferase (diglucosyl) (IXDUDPG)
   Monoglucosyl-1,2 diisohexadecanoylglycerol + UDPglucose ⇌ Diglucosyl-1,2 diisohexadecanoylglycerol + H+ + UDP  (cytosol)
   Genes: BCERE0029_RS02205

33. Myristoyl-UDP-glucosyltransferase monoglucosyl (MUDPMGT)
   1,2-Diacyl-sn-glycerol (ditetradecanoyl, n-C14:0) + UDPglucose ⇌ H+ + Monoglucosyl-1,2 dimyristoylglycerol + UDP  (cytosol)
   Genes: BCERE0029_RS02205

34. Myristoyl-UDP-glucosyltransferase diglucosyl (MUDPDGT)
   Monoglucosyl-1,2 dimyristoylglycerol + UDPglucose ⇌ Diglucosyl-1,2 dimyristoylglycerol + H+ + UDP  (cytosol)
   Genes: BCERE0029_RS02205

35. phosphoglucosamine mutase (PGAMT), EC 5.4.2.10
   D-Glucosamine 1-phosphate ⇌ D-Glucosamine 6-phosphate  (cytosol)
   Genes: 526993.3.3767_3.peg

36. Palmitoyl-UDP-glucosyltransferase monoglucosyl (PUDPMGT)
   1,2-Diacyl-sn-glycerol (dihexadecanoyl, n-C16:0) + UDPglucose ⇌ H+ + Monoglucosyl-1,2 dipalmitoylglycerol + UDP  (cytosol)
   Genes: BCERE0029_RS02205

37. Palmitoyl-UDP-glucosyltransferase diglucosyl (PUDPDGT)
   Monoglucosyl-1,2 dipalmitoylglycerol + UDPglucose ⇌ Diglucosyl-1,2 dipalmitoylglycerol + H+ + UDP  (cytosol)
   Genes: BCERE0029_RS02205

38. Stearoyl-glycerol-3-phosphate O-acyltransferase (SGAT)
   Glycerol 3-phosphate + Stearoyl-CoA (n-C18:0CoA) → 1-octadecanoyl-sn-glycerol 3-phosphate + CoA  (cytosol)
   Genes: (WP_000237189.1 or WP_000610839.1) or (BCERE0029_RS16740 and BCERE0029_RS18000)

39. Stearoyl-UDP-glucosyltransferase monoglucosyl (SUDPMGT)
   1,2-Diacyl-sn-glycerol (dioctadecanoyl, n-C18:0) + UDPglucose → H+ + Monoglucosyl-1,2 distearoylglycerol + UDP  (cytosol)
   Genes: BCERE0029_RS02205

40. Stearoyl-UDP-glucosyltransferase diglucosyl (SUDPDGT)
   Monoglucosyl-1,2 distearoylglycerol + UDPglucose → Diglucosyl-1,2 distearoylglycerol + H+ + UDP  (cytosol)
   Genes: BCERE0029_RS02205

41. Tetradecanoyl-CoA(myristoyl)-glycerol-3-phosphate O-acyltransferase (TDG3PACT)
   Glycerol 3-phosphate + Tetradecanoyl-CoA (n-C14:0CoA) ⇌ 1-tetradecanoyl-sn-glycerol 3-phosphate + CoA  (cytosol)
   Genes: (WP_000610839.1 or WP_000237189.1) or (BCERE0029_RS16740 and BCERE0029_RS18000)

42. DTDP-4-Dehydrorhamnose 3, 5-Epimerase (TDPDRE), EC 5.1.3.13
   dTDP-4-dehydro-6-deoxy-alpha-D-glucose(2-) → dTDP-4-dehydro-6-deoxy-L-mannose(2-)  (cytosol)
   Genes: WP_000869428.1 or BCERE0029_RS05500

43. Myristoyl-lipoteichoic acid synthesis n=24 linked glucose substituted (TECA2S140)
   Myristoyllipoteichoic acid (n=24), linked, unsubstituted + 24 UDPglucose ⇌ 24 H+ + Myristoyllipoteichoic acid (n=24), linked, glucose substituted + 24 UDP  (cytosol)
   Genes: BCERE0029_RS25505

44. Palmitoyl-lipoteichoic acid synthesis n=24 linked glucose substituted (TECA2S160)
   Palmitoyllipoteichoic acid (n=24), linked, unsubstituted + 24 UDPglucose ⇌ 24 H+ + Palmitoyllipoteichoic acid (n=24), linked, glucose substituted + 24 UDP  (cytosol)
   Genes: BCERE0029_RS25505

45. Stearoyl-lipoteichoic acsd synthesis n=24 linked glucose substituted (TECA2S180)
   Stearoyllipoteichoic acid (n=24), linked, unsubstituted + 24 UDPglucose ⇌ 24 H+ + Stearoyllipoteichoic acid (n=24), linked, glucose substituted + 24 UDP  (cytosol)
   Genes: BCERE0029_RS25505

46. Anteisopentadecanoyl-lipoteichoic acid synthesis n=24 linked glucose substituted (TECA2SAI15)
   Anteisopentadecanoyllipoteichoic acid (n=24), linked, unsubstituted + 24 UDPglucose ⇌ Anteisopentadecanoyllipoteichoic acid (n=24), linked, glucose substituted + 24 H+ + 24 UDP  (cytosol)
   Genes: BCERE0029_RS25505

47. Anteisoheptadecanoyl-lipoteichoic acid synthesis n=24 linked glucose substituted (TECA2SAI17)
   Anteisoheptadecanoyllipoteichoic acid (n=24), linked, unsubstituted + 24 UDPglucose ⇌ Anteisoheptadecanoyllipoteichoic acid (n=24), linked, glucose substituted + 24 H+ + 24 UDP  (cytosol)
   Genes: BCERE0029_RS25505

48. Isotetradecanoyl-lipoteichoic acid synthesis n=24 linked glucose substituted (TECA2SI14)
   Isotetradecanoyllipoteichoic acid (n=24), linked, unsubstituted + 24 UDPglucose ⇌ 24 H+ + Isotetradecanoyllipoteichoic acid (n=24), linked, glucose substituted + 24 UDP  (cytosol)
   Genes: BCERE0029_RS25505

49. Isopentadecanoyl-lipoteichoic acid synthesis n=24 linked glucose substituted (TECA2SI15)
   Isopentadecanoyllipoteichoic acid (n=24), linked, unsubstituted + 24 UDPglucose ⇌ 24 H+ + Isopentadecanoyllipoteichoic acid (n=24), linked, glucose substituted + 24 UDP  (cytosol)
   Genes: BCERE0029_RS25505

50. Isohexadecanoyl-lipoteichoic acid synthesis n=24 linked glucose substituted (TECA2SI16)
   Isohexadecanoyllipoteichoic acid (n=24), linked, unsubstituted + 24 UDPglucose ⇌ 24 H+ + Isohexadecanoyllipoteichoic acid (n=24), linked, glucose substituted + 24 UDP  (cytosol)
   Genes: BCERE0029_RS25505

51. Isoheptadecanoyl-lipoteichoic acid synthesis n=24 linked glucose substituted (TECA2SI17)
   Isoheptadecanoyllipoteichoic acid (n=24), linked, unsubstituted + 24 UDPglucose ⇌ 24 H+ + Isoheptadecanoyllipoteichoic acid (n=24), linked, glucose substituted + 24 UDP  (cytosol)
   Genes: BCERE0029_RS25505

52. Myristoyl-lipoteichoic acid synthesis n=24 unlinked D-alanine substituted (TECA3S140)
   24 D-alanine + 24 ATP + Myristoyllipoteichoic acid (n=24), linked, unsubstituted → 24 AMP + 24 H2O + Myristoyllipoteichoic acid (n=24), linked, D-alanine substituted + 24 Diphosphate  (cytosol)
   Genes: BCERE0029_RS06590 or BCERE0029_RS13310

53. Palmitoyl-lipoteichoic acid synthesis n=24 unlinked D-alanine substituted (TECA3S160)
   24 D-alanine + 24 ATP + Palmitoyllipoteichoic acid (n=24), linked, unsubstituted → 24 AMP + 24 H2O + Palmitoyllipoteichoic acid (n=24), linked, D-alanine substituted + 24 Diphosphate  (cytosol)
   Genes: BCERE0029_RS06590 or BCERE0029_RS13310

54. Stearoyl-lipoteichoic acid synthesis n=24 unlinked D-alanine substituted (TECA3S180)
   24 D-alanine + 24 ATP + Stearoyllipoteichoic acid (n=24), linked, unsubstituted → 24 AMP + 24 H2O + 24 Diphosphate + Stearoyllipoteichoic acid (n=24), linked, D-alanine substituted  (cytosol)
   Genes: BCERE0029_RS06590 or BCERE0029_RS13310

55. Anteisopentadecanoyl-lipoteichoic acid synthesis n=24 unlinked D-alanine substituted (TECA3SAI15)
   Anteisopentadecanoyllipoteichoic acid (n=24), linked, unsubstituted + 24 D-alanine + 24 ATP → Anteisopentadecanoyllipoteichoic acid (n=24), linked, D-alanine substituted + 24 AMP + 24 H2O + 24 Diphosphate  (cytosol)
   Genes: BCERE0029_RS06590 or BCERE0029_RS13310

56. Anteisoheptadecanoyl-lipoteichoic acid synthesis n=24 unlinked D-alanine substituted (TECA3SAI17)
   Anteisoheptadecanoyllipoteichoic acid (n=24), linked, unsubstituted + 24 D-alanine + 24 ATP → Anteisoheptadecanoyllipoteichoic acid (n=24), linked, D-alanine substituted + 24 AMP + 24 H2O + 24 Diphosphate  (cytosol)
   Genes: BCERE0029_RS06590 or BCERE0029_RS13310

57. Isotetradecanoyl-lipoteichoic acid synthesis n=24 unlinked D-alanine substituted (TECA3SI14)
   24 D-alanine + 24 ATP + Isotetradecanoyllipoteichoic acid (n=24), linked, unsubstituted → 24 AMP + 24 H2O + Isotetradecanoyllipoteichoic acid (n=24), linked, D-alanine substituted + 24 Diphosphate  (cytosol)
   Genes: BCERE0029_RS13310 or BCERE0029_RS06590

58. Isopentadecanoyl-lipoteichoic acid synthesis n=24 unlinked D-alanine substituted (TECA3SI15)
   24 D-alanine + 24 ATP + Isopentadecanoyllipoteichoic acid (n=24), linked, unsubstituted → 24 AMP + 24 H2O + Isopentadecanoyllipoteichoic acid (n=24), linked, D-alanine substituted + 24 Diphosphate  (cytosol)
   Genes: BCERE0029_RS06590 or BCERE0029_RS13310

59. Isohexadecanoyl-lipoteichoic acid synthesis n=24 unlinked D-alanine substituted (TECA3SI16)
   24 D-alanine + 24 ATP + Isohexadecanoyllipoteichoic acid (n=24), linked, unsubstituted → 24 AMP + 24 H2O + Isohexadecanoyllipoteichoic acid (n=24), linked, D-alanine substituted + 24 Diphosphate  (cytosol)
   Genes: BCERE0029_RS06590 or BCERE0029_RS13310

60. Isoheptadecanoyl-lipoteichoic acid synthesis n=24 unlinked D-alanine substituted (TECA3SI17)
   24 D-alanine + 24 ATP + Isoheptadecanoyllipoteichoic acid (n=24), linked, unsubstituted → 24 AMP + 24 H2O + Isoheptadecanoyllipoteichoic acid (n=24), linked, D-alanine substituted + 24 Diphosphate  (cytosol)
   Genes: BCERE0029_RS06590 or BCERE0029_RS13310

61. myristoyl-lipoteichoic acid synthesis (n=24), linked, N-acetylglucosamine substituted (TECA5S140), EC 2.7.8.-
   Myristoyllipoteichoic acid (n=24), linked, unsubstituted + 24 UDP-N-acetyl-alpha-D-glucosamine(2-) ⇌ 24 H+ + Myristoyllipoteichoic acid (n=24), linked, N-acetyl-D-glucosamine + 24 UDP  (cytosol)
   Genes: BCERE0029_RS24455

62. palmitoyl-lipoteichoic acid synthesis (n=24), linked, N-acetylglucosamine substituted (TECA5S160), EC 2.7.8.-
   Palmitoyllipoteichoic acid (n=24), linked, unsubstituted + 24 UDP-N-acetyl-alpha-D-glucosamine(2-) ⇌ 24 H+ + Palmitoyllipoteichoic acid (n=24), linked, N-acetyl-D-glucosamine + 24 UDP  (cytosol)
   Genes: BCERE0029_RS24455

63. stearoyl-lipoteichoic acid synthesis (n=24), linked, N-acetylglucosamine substituted (TECA5S180), EC 2.7.8.-
   Stearoyllipoteichoic acid (n=24), linked, unsubstituted + 24 UDP-N-acetyl-alpha-D-glucosamine(2-) ⇌ 24 H+ + Stearoyllipoteichoic acid (n=24), linked, N-acetyl-D-glucosamine + 24 UDP  (cytosol)
   Genes: BCERE0029_RS24455

64. anteisopentadecanoyl-lipoteichoic acid synthesis (n=24), linked, N-acetylglucosamine substituted (TECA5SAI15), EC 2.7.8.-
   Anteisopentadecanoyllipoteichoic acid (n=24), linked, unsubstituted + 24 UDP-N-acetyl-alpha-D-glucosamine(2-) ⇌ Anteisopentadecanoyllipoteichoic acid (n=24), linked, N-acetyl-D-glucosamine + 24 H+ + 24 UDP  (cytosol)
   Genes: BCERE0029_RS24455

65. anteisoheptadecanoyl-lipoteichoic acid synthesis (n=24), linked, N-acetylglucosamine substituted (TECA5SAI17), EC 2.7.8.-
   Anteisoheptadecanoyllipoteichoic acid (n=24), linked, unsubstituted + 24 UDP-N-acetyl-alpha-D-glucosamine(2-) ⇌ Anteisoheptadecanoyllipoteichoic acid (n=24), linked, N-acetyl-D-glucosamine + 24 H+ + 24 UDP  (cytosol)
   Genes: BCERE0029_RS24455

66. isotetradecanoyl-lipoteichoic acid synthesis (n=24), linked, N-acetylglucosamine substituted (TECA5SI14), EC 2.7.8.-
   Isotetradecanoyllipoteichoic acid (n=24), linked, unsubstituted + 24 UDP-N-acetyl-alpha-D-glucosamine(2-) ⇌ 24 H+ + Isotetradecanoyllipoteichoic acid (n=24), linked, N-acetyl-D-glucosamine + 24 UDP  (cytosol)
   Genes: BCERE0029_RS24455

67. isopentadecanoyl-lipoteichoic acid synthesis (n=24), linked, N-acetylglucosamine substituted (TECA5SI15), EC 2.7.8.-
   Isopentadecanoyllipoteichoic acid (n=24), linked, unsubstituted + 24 UDP-N-acetyl-alpha-D-glucosamine(2-) ⇌ 24 H+ + Isopentadecanoyllipoteichoic acid (n=24), linked, N-acetyl-D-glucosamine + 24 UDP  (cytosol)
   Genes: BCERE0029_RS24455

68. isohexadecanoyl-lipoteichoic acid synthesis (n=24), linked, N-acetylglucosamine substituted (TECA5SI16), EC 2.7.8.-
   Isohexadecanoyllipoteichoic acid (n=24), linked, unsubstituted + 24 UDP-N-acetyl-alpha-D-glucosamine(2-) ⇌ 24 H+ + Isohexadecanoyllipoteichoic acid (n=24), linked, N-acetyl-D-glucosamine + 24 UDP  (cytosol)
   Genes: BCERE0029_RS24455

69. isoheptadecanoyl-lipoteichoic acid synthesis (n=24), linked, N-acetylglucosamine substituted (TECA5SI17), EC 2.7.8.-
   Isoheptadecanoyllipoteichoic acid (n=24), linked, unsubstituted + 24 UDP-N-acetyl-alpha-D-glucosamine(2-) ⇌ 24 H+ + Isoheptadecanoyllipoteichoic acid (n=24), linked, N-acetyl-D-glucosamine + 24 UDP  (cytosol)
   Genes: BCERE0029_RS24455

70. UDP-N-acetylenolpyruvoylglucosamine reductase (UAPGR), EC 1.1.1.158
   H+ + NADPH + UDP-N-acetyl-3-O-(1-carboxyvinyl)-D-glucosamine → NADP+ + UDP-N-acetylmuramate  (cytosol)
   Genes: WP_000946327.1 or WP_001057096.1 or BCERE0029_RS18230 or WP_000437015.1 or BCERE0029_RS07745 or BCERE0029_RS23940

71. UDP-N-acetylmuramoyl-L-alanine synthetase (UAMAS), EC 6.3.2.8
   L-alanine + ATP + UDP-N-acetylmuramate → ADP + H+ + phosphate + UDP-N-acetylmuramoyl-L-alanine  (cytosol)
   Genes: BCERE0029_RS22025 or WP_000012512.1

72. UDP-N-acetylmuramoyl-L-alanyl-D-glutamate synthetase (UAMAGS), EC 6.3.2.9
   ATP + D-Glutamate + UDP-N-acetylmuramoyl-L-alanine → ADP + H+ + phosphate + UDP-N-acetylmuramoyl-L-alanyl-D-glutamate  (cytosol)
   Genes: WP_000849653.1 or BCERE0029_RS18215

73. UDP-N-acetylmuramoyl-L-alanyl-D-glutamate:L-lysine ligase (AMAGLL)
   ATP + L-lysine + UDP-N-acetylmuramoyl-L-alanyl-D-glutamate ⇌ ADP + H+ + phosphate + UDP-N-acetylmuramoyl-L-alanyl-alpha-D-glutamyl-L-lysine  (cytosol)
   Genes: WP_000366605.1 or WP_000656843.1 or BCERE0029_RS19870

74. UDP-N-acetylmuramoyl-L-alanyl-D-glutamyl-meso-2,6-diaminopimelate synthetase (UAAGDS), EC 6.3.2.13
   meso-2,6-Diaminoheptanedioate + ATP + UDP-N-acetylmuramoyl-L-alanyl-D-glutamate → ADP + H+ + phosphate + UDP-N-acetylmuramoyl-L-alanyl-D-gamma-glutamyl-meso-2,6-diaminopimelate  (cytosol)
   Genes: BCERE0029_RS18205

75. UDP-N-acetylmuramoyl-L-alanyl-D-glutamyl-meso-2,6-diaminopimeloyl-D-alanyl-D-alanine synthetase (UGMDDS), EC 6.3.2.15
   D-Alanyl-D-alanine + ATP + UDP-N-acetylmuramoyl-L-alanyl-D-gamma-glutamyl-meso-2,6-diaminopimelate → ADP + H+ + phosphate + UDP-N-acetylmuramoyl-L-alanyl-D-glutamyl-meso-2,6-diaminopimeloyl-D-alanyl-D-alanine  (cytosol)

76. Undecaprenyl diphosphate synthase (UDCPDPS), EC 2.5.1.31
   Farnesyl diphosphate + 8 Isopentenyl diphosphate → 8 Diphosphate + Undecaprenyl diphosphate  (cytosol)
   Genes: BCERE0029_RS17845

77. URFGTT, EC 2.1.1.-
   2-Octaprenyl-6-methoxy-1,4-benzoquinone + S-Adenosyl-L-methionine → 2-Octaprenyl-3-methyl-6-methoxy-1,4-benzoquinone + S-Adenosyl-L-homocysteine + H+  (cytosol)
   Genes: 526993.3.5373_13.peg